Cardiolipin Biosynthesis CL(a-13:0/i-18:0/i-16:0/i-24:0)[rac] (SMP0460619)

Organism: Homo sapiens
Category: Metabolite Pathway / Metabolic

Summary:
Cardiolipin (CL) is an important component of the inner mitochondrial membrane where it constitutes about 20% of the total lipid composition. It is essential for the optimal function of numerous enzymes that are involved in mitochondrial energy metabolism (Wikipedia). Cardiolipin biosynthesis occurs mainly in the mitochondria, but there also exists an alternative synthesis route for CDP-diacylglycerol that takes place in the endoplasmic reticulum. This second route may supplement this pathway. All membrane-localized enzymes are coloured dark green in the image. First, dihydroxyacetone phosphate (or glycerone phosphate) from glycolysis is used by the cytosolic enzyme glycerol-3-phosphate dehydrogenase [NAD(+)] to synthesize sn-glycerol 3-phosphate. Second, the mitochondrial outer membrane enzyme glycerol-3-phosphate acyltransferase esterifies an acyl-group to the sn-1 position of sn-glycerol 3-phosphate to form 1-acyl-sn-glycerol 3-phosphate (lysophosphatidic acid or LPA). Third, the enzyme 1-acyl-sn-glycerol-3-phosphate acyltransferase converts LPA into phosphatidic acid (PA or 1,2-diacyl-sn-glycerol 3-phosphate) by esterifying an acyl-group to the sn-2 position of the glycerol backbone. PA is then transferred to the inner mitochondrial membrane to continue cardiolipin synthesis. Fourth, magnesium-dependent phosphatidate cytidylyltransferase catalyzes the conversion of PA into CDP-diacylglycerol. Fifth, CDP-diacylglycerol--glycerol-3-phosphate 3-phosphatidyltransferase synthesizes phosphatidylglycerophosphate (PGP). Sixth, phosphatidylglycerophosphatase and protein-tyrosine phosphatase dephosphorylates PGP to form phosphatidylglycerol (PG). Last, cardiolipin synthase catalyzes the synthesis of cardiolipin by transferring a phosphatidyl group from a second CDP-diacylglycerol to PG. It requires a divalent metal cation cofactor.

Reactions among these elements:
1. Dihydroxyacetone phosphate + NADH => Glycerol 3-phosphate + NAD; catalysed by Glycerol-3-phosphate dehydrogenase [NAD(+)], cytoplasmic (GPD1)
2. Anteisotridecanoyl-CoA + Glycerol 3-phosphate => Coenzyme A + LysoPA(a-13:0/0:0); catalysed by Glycerol-3-phosphate acyltransferase (GPAM)
3. LysoPA(a-13:0/0:0) + Isooctadecanoyl-CoA => PA(a-13:0/i-18:0) + Coenzyme A; catalysed by 1-Acyl-sn-glycerol-3-phosphate acyltransferase epsilon (AGPAT5)
4. Cytidine triphosphate + PA(a-13:0/i-18:0) => Pyrophosphate + CDP-DG(a-13:0/i-18:0); catalysed by Phosphatidate cytidylyltransferase 2 (CDS2)
5. CDP-DG(a-13:0/i-18:0) + Glycerol 3-phosphate => PGP(a-13:0/i-18:0) + Cytidine monophosphate; catalysed by CDP-diacylglycerol--glycerol-3-phosphate 3-phosphatidyltransferase, mitochondrial (PGS1)

Proteins:
Glycerol-3-phosphate dehydrogenase [NAD(+)], cytoplasmic (GPD1, P21695); 1-Acyl-sn-glycerol-3-phosphate acyltransferase epsilon (AGPAT5, Q9NUQ2); Phosphatidate cytidylyltransferase 2 (CDS2, O95674); CDP-diacylglycerol--glycerol-3-phosphate 3-phosphatidyltransferase, mitochondrial (PGS1, Q32NB8); Phosphatidylglycerophosphatase and protein-tyrosine phosphatase 1 (PTPMT1, Q8WUK0); Cardiolipin synthase (CRLS1, Q9UJA2); Glycerol-3-phosphate acyltransferase

Genes in the diagram:
GPAM

Metabolites:
Anteisotridecanoyl-CoA; CDP-DG(a-13:0/i-18:0); CDP-DG(i-16:0/i-24:0); Coenzyme A; Cytidine monophosphate; Cytidine triphosphate; Dihydroxyacetone phosphate; Glycerol 3-phosphate; Hydrogen Ion; Isooctadecanoyl-CoA; LysoPA(a-13:0/0:0); NAD; NADH; PA(a-13:0/i-18:0); PG(16:0/16:0); PGP(a-13:0/i-18:0); Phosphate; Pyrophosphate; Water

References:
PMID 16678169, PMID 21173190, PMID 22409430, PMID 16460752, PMID 24549054, PMID 7772607, PMID 14702039, PMID 17974005